Path2Models BMID000000141942: Ubiquinone and other terpenoid-quinone biosynthesis
Organism: Xanthomonas campestris pv. campestris (strain 8004)
22 reactions and 19 genes.
The model assigns no subsystems; reactions are grouped by the KEGG pathway of their KEGG reaction, so a group may be only a fragment of its pathway. Arrows are two-way because the pipeline did not curate directions.

- H(+) + 2-methoxy-6-(all-trans-octaprenyl)phenol + S-adenosyl-L-homocysteine ⇌ S-adenosyl-L-methionine + 3-(all-trans-octaprenyl)benzene-1,2-diol in the intracellular. S-adenosyl-L-methionine:3-(all-trans-octaprenyl)benzene-1,2-diol 2-O-methyltransferase (EC 2.1.1.222, 2.1.1.64), encoded by XC_1846 or MetaCyc_GCQG_1849_MONOMER. KEGG R04988.
- 3-(all-trans-octaprenyl)benzene-1,2-diol + H2O + NADP(+) ⇌ H(+) + 2-octaprenylphenol + dioxygen + NADPH in the intracellular. R04987 (EC 1.14.13.-), encoded by XC_0234 or XC_2511 or MetaCyc_GCQG_231_MONOMER. KEGG R04987.
- H(+) + 4-hydroxy-3-octaprenylbenzoate ⇌ CO(2) + 2-octaprenylphenol in the intracellular. 3-octaprenyl-4-hydroxybenzoate carboxy-lyase (EC 4.1.1.-), no gene assigned. KEGG R04986.
- CO(2) + homogentisate ⇌ 3-(4-hydroxyphenyl)pyruvate + dioxygen in the intracellular. 4-Hydroxyphenylpyruvate:oxygen oxidoreductase (hydroxylating,decarboxylating) (EC 1.13.11.27), encoded by XC_0450 or MetaCyc_GCQG_447_MONOMER. KEGG R02521.
- 2-oxoglutarate + L-tyrosine zwitterion ⇌ 3-(4-hydroxyphenyl)pyruvate + L-glutamate in the intracellular. L-tyrosine:2-oxoglutarate aminotransferase (EC 2.6.1.1, 2.6.1.5, 2.6.1.57, 2.6.1.9), encoded by XC_0889 or XC_2379 or XC_2665 or XC_0100 or MetaCyc_GCQG_98_MONOMER. KEGG R00734.
- H2O + NADP(+) + 2-Polyprenyl-6-hydroxyphenol ⇌ H(+) + dioxygen + 2-Polyprenylphenol + NADPH in the intracellular. 2-polyprenylphenol,NADPH:oxygen oxidoreductase (6-hydroxylating), encoded by XC_0234 or XC_2511. KEGG R08768.
- H2O + NADP(+) + 2-Polyprenyl-3-methyl-5-hydroxy-6-methoxy-1,4-benzoquinone ⇌ H(+) + dioxygen + NADPH + 2-Polyprenyl-3-methyl-6-methoxy-1,4-benzoquinone in the intracellular. R08775 (EC 1.14.13.-), encoded by XC_0489 or XC_3432. KEGG R08775.
- S-adenosyl-L-homocysteine + 2-Polyprenyl-3-methyl-6-methoxy-1,4-benzoquinone ⇌ S-adenosyl-L-methionine + 2-Polyprenyl-6-methoxy-1,4-benzoquinone in the intracellular. R08774 (EC 2.1.1.201), encoded by XC_0673. KEGG R08774.
- H2O + 2-Polyprenyl-6-methoxy-1,4-benzoquinone ⇌ dioxygen + 2-Polyprenyl-6-methoxyphenol in the intracellular. R08773 (EC 1.14.13.-), encoded by XC_3433. KEGG R08773.
- H(+) + S-adenosyl-L-homocysteine + 2-Polyprenyl-6-methoxyphenol ⇌ S-adenosyl-L-methionine + 2-Polyprenyl-6-hydroxyphenol in the intracellular. S-adenosyl-L-methionine:3-polyprenylcatechol 1-O-methyltransferase (EC 2.1.1.222), encoded by XC_1846. KEGG R08769.
- S-adenosyl-L-homocysteine + Ubiquinone ⇌ S-adenosyl-L-methionine + 2-Polyprenyl-3-methyl-5-hydroxy-6-methoxy-1,4-benzoquinone in the intracellular. R08781 (EC 2.1.1.114, 2.1.1.64), encoded by XC_1846. KEGG R08781.
- H(+) + S-adenosyl-L-homocysteine + Ubiquinone-8 ⇌ S-adenosyl-L-methionine + 5-hydroxy-6-methoxy-3-methyl-2-octaprenyl-1,4-benzoquinone in the intracellular. R05614 (EC 2.1.1.64), encoded by XC_1846. KEGG R05614.
- H2O + NADP(+) + 5-hydroxy-6-methoxy-3-methyl-2-octaprenyl-1,4-benzoquinone ⇌ H(+) + dioxygen + NADPH + 2-Octaprenyl-3-methyl-6-methoxy-1,4-benzoquinone in the intracellular. 2-Octaprenyl-3-methyl-6-methoxy-1,4-benzoquinone ,NADPH2:oxygen oxidoreductase (EC 1.14.13.-), encoded by XC_3432. KEGG R06146.
- H(+) + S-adenosyl-L-homocysteine + 2-Octaprenyl-3-methyl-6-methoxy-1,4-benzoquinone ⇌ S-adenosyl-L-methionine + 6-methoxy-2-octaprenyl-1,4-benzoquinone in the intracellular. methyltransferase (EC 2.1.1.163, 2.1.1.201), encoded by XC_0673. KEGG R04990.
- 2-methoxy-6-(all-trans-octaprenyl)phenol + dioxygen + NADPH ⇌ 6-methoxy-2-octaprenyl-1,4-benzoquinone + H2O + NADP(+) in the intracellular. R04989 (EC 1.14.13.-), encoded by XC_3433. KEGG R04989.
- H(+) + H2O + NADP(+) + 2-Hexaprenyl-3-methyl-5-hydroxy-6-methoxy-1,4-benzoquinone ⇌ H(+) + dioxygen + NADPH + 2-Hexaprenyl-3-methyl-6-methoxy-1,4-benzoquinone in the intracellular. R04984 (EC 1.14.13.-), encoded by XC_0489. KEGG R04984.
- H(+) + Phylloquinone + S-adenosyl-L-homocysteine ⇌ S-adenosyl-L-methionine + demethylphylloquinone in the intracellular. R06859 (EC 2.1.1.163), encoded by XC_0673. KEGG R06859.
- H(+) + S-adenosyl-L-homocysteine + Menaquinone ⇌ S-adenosyl-L-methionine + 2-Demethylmenaquinone in the intracellular. S-adenosyl-L-methione:demethylmenaquinone methyltransferase (EC 2.1.1.163), encoded by XC_0673. KEGG R04993.
- H(+) + NADH(2-) + Menaquinone ⇌ NAD(+) + Menaquinol in the intracellular. NADH:menaquinone oxidoreductase (EC 1.6.5.2), encoded by XC_0060. KEGG R02964.
- H(+) + NADH(2-) + Phylloquinone ⇌ phyllohydroquinone + NAD(+) in the intracellular. NADH:phylloquinone oxidoreductase (EC 1.6.5.2), encoded by XC_0060. KEGG R03816.
- H(+) + diphosphate(3-) + 4-Hydroxy-3-polyprenylbenzoate ⇌ 4-hydroxybenzoate + all-trans-Polyprenyl diphosphate in the intracellular. Polyisopentenylpyrolinate:4-hydroxybenzoate nonaprenyltransferase (EC 2.5.1.-, 2.5.1.39), encoded by XC_0402. KEGG R05000.
- 4-hydroxybenzoate + all-trans-Octaprenyl diphosphate ⇌ diphosphate(3-) + 4-hydroxy-3-octaprenylbenzoate in the intracellular. all-trans-octaprenyl-diphosphate:4-hydroxybenzoate 3-octaprenyltransferase (EC 2.5.1.-, 2.5.1.39), encoded by XC_0402 or MetaCyc_GCQG_398_MONOMER. KEGG R05615.

Genes: XC_1846, MetaCyc_GCQG_1849_MONOMER, XC_0234, XC_2511, MetaCyc_GCQG_231_MONOMER, XC_0450, MetaCyc_GCQG_447_MONOMER, XC_0402, MetaCyc_GCQG_398_MONOMER, XC_0673, XC_0489, XC_3432, XC_3433, XC_0060, XC_0889, XC_2379, XC_2665, XC_0100, MetaCyc_GCQG_98_MONOMER